One subsystem of Path2Models BMID000000141027, a genome-scale metabolic model of Halalkalicoccus jeotgali (strain DSM 18796 / CECT 7217 / JCM 14584 / KCTC 4019 / B3): 13 reactions and 7 genes.
The model assigns no subsystems; reactions are grouped by the KEGG pathway of their KEGG reaction, so a group may be only a fragment of its pathway. Arrows are two-way because the pipeline did not curate directions.

1. butanoyl-CoA:acetyl-CoA C-butanoyltransferase, EC 2.3.1.155, 2.3.1.16, 2.3.1.9
   CoA + 3-oxohexanoyl-CoA <=> acetyl-CoA(4-) + butanoyl-CoA  (intracellular)
   Genes: HACJB3_RS09285 [HacjB3_09580] or HACJB3_RS11130 [HacjB3_11485] or HACJB3_RS14970 [HacjB3_15576] or HACJB3_RS03860 [HacjB3_04015]
   KEGG R01177

2. Hexanoyl-CoA:acetyl-CoA C-acyltransferase, EC 2.3.1.155, 2.3.1.16, 2.3.1.9
   CoA + 3-oxooctanoyl-CoA <=> acetyl-CoA(4-) + hexanoyl-CoA  (intracellular)
   Genes: HACJB3_RS03860 [HacjB3_04015]
   KEGG R04747

3. Octanoyl-CoA:acetyl-CoA C-acyltransferase, EC 2.3.1.155, 2.3.1.16, 2.3.1.9
   CoA + 3-oxodecanoyl-CoA <=> acetyl-CoA(4-) + octanoyl-CoA(4-)  (intracellular)
   Genes: HACJB3_RS03860 [HacjB3_04015]
   KEGG R03778

4. Decanoyl-CoA:acetyl-CoA C-acyltransferase, EC 2.3.1.155, 2.3.1.16, 2.3.1.9
   CoA + 3-oxolauroyl-CoA <=> acetyl-CoA(4-) + decanoyl-CoA  (intracellular)
   Genes: HACJB3_RS03860 [HacjB3_04015]
   KEGG R04742

5. Lauroyl-CoA:acetyl-CoA C-acyltransferase, EC 2.3.1.155, 2.3.1.16, 2.3.1.9
   CoA + 3-oxotetradecanoyl-CoA <=> acetyl-CoA(4-) + lauroyl-CoA(4-)  (intracellular)
   Genes: HACJB3_RS03860 [HacjB3_04015]
   KEGG R03858

6. myristoyl-CoA:acetylCoA C-myristoyltransferase, EC 2.3.1.155, 2.3.1.16, 2.3.1.9
   CoA + 3-oxopalmitoyl-CoA(4-) <=> acetyl-CoA(4-) + myristoyl-CoA(4-)  (intracellular)
   Genes: HACJB3_RS03860 [HacjB3_04015]
   KEGG R03991

7. trans-Tetradec-2-enoyl-CoA reductase, EC 1.3.1.38, 1.3.1.8
   H(+) + NADPH + trans-tetradec-2-enoyl-CoA <=> myristoyl-CoA(4-) + NADP(+)  (intracellular)
   Genes: HACJB3_RS12005 [HacjB3_12390]
   KEGG R03989

8. hexadecanoyl-CoA:NADP+ trans-2-oxidoreductase, EC 1.3.1.38, 1.3.1.8
   H(+) + (E)-hexadec-2-enoyl-CoA + NADPH <=> NADP(+) + palmitoyl-CoA  (intracellular)
   Genes: HACJB3_RS12005 [HacjB3_12390]
   KEGG R01278

9. trans-Dodec-2-enoyl-CoA reductase, EC 1.3.1.38, 1.3.1.8
   H(+) + NADPH + trans-dodec-2-enoyl-CoA(4-) <=> lauroyl-CoA(4-) + NADP(+)  (intracellular)
   Genes: HACJB3_RS12005 [HacjB3_12390]
   KEGG R03856

10. trans-Dec-2-enoyl-CoA reductase, EC 1.3.1.38, 1.3.1.8
   H(+) + trans-dec-2-enoyl-CoA + NADPH <=> decanoyl-CoA + NADP(+)  (intracellular)
   Genes: HACJB3_RS12005 [HacjB3_12390]
   KEGG R04753

11. trans-Oct-2-enoyl-CoA reductase, EC 1.3.1.38, 1.3.1.8
   H(+) + NADPH + trans-oct-2-enoyl-CoA <=> octanoyl-CoA(4-) + NADP(+)  (intracellular)
   Genes: HACJB3_RS12005 [HacjB3_12390]
   KEGG R03776

12. trans-Hex-2-enoyl-CoA reductase, EC 1.3.1.38, 1.3.1.8
   H(+) + NADPH + trans-hex-2-enoyl-CoA <=> NADP(+) + hexanoyl-CoA  (intracellular)
   Genes: HACJB3_RS12005 [HacjB3_12390]
   KEGG R06985

13. Palmitoyl-CoA hydrolase, EC 3.1.2.2, 3.1.2.22
   H2O + palmitoyl-CoA <=> H(+) + palmitate + CoA  (intracellular)
   Genes: HACJB3_RS03980 [HacjB3_04145] or HACJB3_RS15600 [HacjB3_16291]
   KEGG R01274

Subsystem: Fatty acid elongation